GCF_020709245.1 (pascalaldo/bigg_models_data): Alternate Carbon and Nitrogen source, Dipeptide Metabolism
Organism: an organism or community that the file does not name
5 reactions and 1 gene.
The model file names no subsystems; reactions are grouped by the subsystem or pathway that their identifiers have in BiGG, VMH, KEGG or MetaCyc, so a group may be only a fragment of its pathway.

1. Beta Alaninamide amidohydrolase
   Beta Alaninamide + H2O => Beta-Alanine + Ammonium  (cytosol)
   Genes: CLOINNGCF_020709245_08245

2. Beta alanine L alanine dipeptidase
   Beta alanylL alanine + H2O => D-Alanine + L-Alanine  (cytosol)
   Genes: CLOINNGCF_020709245_08245

3. Beta alanine beta alanine dipeptidase
   Beta alanyl beta alanine + H2O => 2 D-Alanine  (cytosol)
   Genes: CLOINNGCF_020709245_08245

4. Beta alanine L glycine dipeptidase
   Beta alanylL glycine + H2O => D-Alanine + Glycine  (cytosol)
   Genes: CLOINNGCF_020709245_08245

5. Beta alanine L leucine dipeptidase
   Beta alanylL leucine + H2O => D-Alanine + L-Leucine  (cytosol)
   Genes: CLOINNGCF_020709245_08245